Pathway: Fatty acid metabolism - Celeribacter marinus
KEGG pathway cmar01212
Organism: Celeribacter marinus (Prokaryotes > Bacteria > Alphaproteobacteria > Celeribacter)
Projected from a reference pathway through KEGG orthologs, so not all of it need apply to this organism.
Class: Pathway map

[Fatty acid biosynthesis, elongation (module M00083, complete in this genome)]
1. Acetyl-[acyl-carrier protein] + Malonyl-[acyl-carrier protein] => Acetoacetyl-[acp]. Acetyl-[acyl-carrier protein] + Malonyl-[acyl-carrier protein] <=> Acetoacetyl-[acp] + CO2 + Acyl-carrier protein (R04355, EC 2.3.1.179, 2.3.1.41). Catalysed by 3-oxoacyl-[acyl-carrier-protein] synthase I: IMCC12053_1427; 3-oxoacyl-[acyl-carrier-protein] synthase II: IMCC12053_2124.
2. Acetoacetyl-[acp] => (3R)-3-Hydroxybutanoyl-[acyl-carrier protein]. (3R)-3-Hydroxybutanoyl-[acyl-carrier protein] + NADP+ <=> Acetoacetyl-[acp] + NADPH + H+ (R04533, EC 1.1.1.100). Catalysed by 3-oxoacyl-[acyl-carrier protein] reductase: IMCC12053_1012, IMCC12053_2126, IMCC12053_2409, IMCC12053_332.
3. (3R)-3-Hydroxybutanoyl-[acyl-carrier protein] => But-2-enoyl-[acyl-carrier protein]. (3R)-3-Hydroxybutanoyl-[acyl-carrier protein] <=> But-2-enoyl-[acyl-carrier protein] + H2O (R04428, EC 4.2.1.59). Catalysed by 3-hydroxyacyl-[acyl-carrier protein] dehydratase / trans-2-decenoyl-[acyl-carrier protein] isomerase: IMCC12053_1425; 3-hydroxyacyl-[acyl-carrier-protein] dehydratase: IMCC12053_505.
4. But-2-enoyl-[acyl-carrier protein] => Butyryl-[acp]. Butyryl-[acp] + NAD+ <=> But-2-enoyl-[acyl-carrier protein] + NADH + H+ (R04429, EC 1.3.1.9). Catalysed by enoyl-[acyl-carrier protein] reductase I: IMCC12053_1429, IMCC12053_2144. Alternatively: Butyryl-[acp] + NADP+ <=> But-2-enoyl-[acyl-carrier protein] + NADPH + H+ (R04430, EC 1.3.1.10). Catalysed by enoyl-[acyl-carrier protein] reductase I: IMCC12053_1429, IMCC12053_2144.
5. Butyryl-[acp] + Malonyl-[acyl-carrier protein] => 3-Oxohexanoyl-[acp]. Butyryl-[acp] + Malonyl-[acyl-carrier protein] <=> 3-Oxohexanoyl-[acp] + CO2 + Acyl-carrier protein (R04952, EC 2.3.1.179, 2.3.1.41). Catalysed by 3-oxoacyl-[acyl-carrier-protein] synthase I: IMCC12053_1427; 3-oxoacyl-[acyl-carrier-protein] synthase II: IMCC12053_2124.
6. 3-Oxohexanoyl-[acp] => (3R)-3-Hydroxyhexanoyl-[acyl-carrier protein]. (3R)-3-Hydroxyhexanoyl-[acyl-carrier protein] + NADP+ <=> 3-Oxohexanoyl-[acp] + NADPH + H+ (R04953, EC 1.1.1.100). Catalysed by 3-oxoacyl-[acyl-carrier protein] reductase: IMCC12053_1012, IMCC12053_2126, IMCC12053_2409, IMCC12053_332.
7. (3R)-3-Hydroxyhexanoyl-[acyl-carrier protein] => trans-Hex-2-enoyl-[acp]. (3R)-3-Hydroxyhexanoyl-[acyl-carrier protein] <=> trans-Hex-2-enoyl-[acp] + H2O (R04954, EC 4.2.1.59). Catalysed by 3-hydroxyacyl-[acyl-carrier protein] dehydratase / trans-2-decenoyl-[acyl-carrier protein] isomerase: IMCC12053_1425; 3-hydroxyacyl-[acyl-carrier-protein] dehydratase: IMCC12053_505.
8. trans-Hex-2-enoyl-[acp] => Hexanoyl-[acp]. Hexanoyl-[acp] + NAD+ <=> trans-Hex-2-enoyl-[acp] + NADH + H+ (R04955, EC 1.3.1.9). Catalysed by enoyl-[acyl-carrier protein] reductase I: IMCC12053_1429, IMCC12053_2144. Alternatively: Hexanoyl-[acp] + NADP+ <=> trans-Hex-2-enoyl-[acp] + NADPH + H+ (R04956, EC 1.3.1.10). Catalysed by enoyl-[acyl-carrier protein] reductase I: IMCC12053_1429, IMCC12053_2144.
9. Hexanoyl-[acp] + Malonyl-[acyl-carrier protein] => 3-Oxooctanoyl-[acp]. Hexanoyl-[acp] + Malonyl-[acyl-carrier protein] <=> 3-Oxooctanoyl-[acp] + CO2 + Acyl-carrier protein (R04957, EC 2.3.1.179, 2.3.1.41). Catalysed by 3-oxoacyl-[acyl-carrier-protein] synthase I: IMCC12053_1427; 3-oxoacyl-[acyl-carrier-protein] synthase II: IMCC12053_2124.
10. 3-Oxooctanoyl-[acp] => (3R)-3-Hydroxyoctanoyl-[acyl-carrier protein]. (3R)-3-Hydroxyoctanoyl-[acyl-carrier protein] + NADP+ <=> 3-Oxooctanoyl-[acp] + NADPH + H+ (R04536, EC 1.1.1.100). Catalysed by 3-oxoacyl-[acyl-carrier protein] reductase: IMCC12053_1012, IMCC12053_2126, IMCC12053_2409, IMCC12053_332.
11. (3R)-3-Hydroxyoctanoyl-[acyl-carrier protein] => trans-Oct-2-enoyl-[acp]. (3R)-3-Hydroxyoctanoyl-[acyl-carrier protein] <=> trans-Oct-2-enoyl-[acp] + H2O (R04537, EC 4.2.1.59). Catalysed by 3-hydroxyacyl-[acyl-carrier protein] dehydratase / trans-2-decenoyl-[acyl-carrier protein] isomerase: IMCC12053_1425; 3-hydroxyacyl-[acyl-carrier-protein] dehydratase: IMCC12053_505.
12. trans-Oct-2-enoyl-[acp] => Octanoyl-[acp]. Octanoyl-[acp] + NAD+ <=> trans-Oct-2-enoyl-[acp] + NADH + H+ (R04958, EC 1.3.1.9). Catalysed by enoyl-[acyl-carrier protein] reductase I: IMCC12053_1429, IMCC12053_2144. Alternatively: Octanoyl-[acp] + NADP+ <=> trans-Oct-2-enoyl-[acp] + NADPH + H+ (R04959, EC 1.3.1.10). Catalysed by enoyl-[acyl-carrier protein] reductase I: IMCC12053_1429, IMCC12053_2144.
13. Octanoyl-[acp] + Malonyl-[acyl-carrier protein] => 3-Oxodecanoyl-[acp]. Octanoyl-[acp] + Malonyl-[acyl-carrier protein] <=> 3-Oxodecanoyl-[acp] + CO2 + Acyl-carrier protein (R04960, EC 2.3.1.179, 2.3.1.41). Catalysed by 3-oxoacyl-[acyl-carrier-protein] synthase I: IMCC12053_1427; 3-oxoacyl-[acyl-carrier-protein] synthase II: IMCC12053_2124.
14. 3-Oxodecanoyl-[acp] => (3R)-3-Hydroxydecanoyl-[acyl-carrier protein]. (3R)-3-Hydroxydecanoyl-[acyl-carrier protein] + NADP+ <=> 3-Oxodecanoyl-[acp] + NADPH (R04534, EC 1.1.1.100). Catalysed by 3-oxoacyl-[acyl-carrier protein] reductase: IMCC12053_1012, IMCC12053_2126, IMCC12053_2409, IMCC12053_332.
15. (3R)-3-Hydroxydecanoyl-[acyl-carrier protein] => trans-Dec-2-enoyl-[acp]. (3R)-3-Hydroxydecanoyl-[acyl-carrier protein] <=> trans-Dec-2-enoyl-[acp] + H2O (R04535, EC 4.2.1.59). Catalysed by 3-hydroxyacyl-[acyl-carrier protein] dehydratase / trans-2-decenoyl-[acyl-carrier protein] isomerase: IMCC12053_1425; 3-hydroxyacyl-[acyl-carrier-protein] dehydratase: IMCC12053_505.
16. trans-Dec-2-enoyl-[acp] => Decanoyl-[acp]. Decanoyl-[acp] + NAD+ <=> trans-Dec-2-enoyl-[acp] + NADH + H+ (R04961, EC 1.3.1.9). Catalysed by enoyl-[acyl-carrier protein] reductase I: IMCC12053_1429, IMCC12053_2144. Alternatively: Decanoyl-[acp] + NADP+ <=> trans-Dec-2-enoyl-[acp] + NADPH + H+ (R04962, EC 1.3.1.10). Catalysed by enoyl-[acyl-carrier protein] reductase I: IMCC12053_1429, IMCC12053_2144.
17. Decanoyl-[acp] + Malonyl-[acyl-carrier protein] => 3-Oxododecanoyl-[acp]. Decanoyl-[acp] + Malonyl-[acyl-carrier protein] <=> 3-Oxododecanoyl-[acp] + CO2 + Acyl-carrier protein (R04963, EC 2.3.1.179, 2.3.1.41). Catalysed by 3-oxoacyl-[acyl-carrier-protein] synthase I: IMCC12053_1427; 3-oxoacyl-[acyl-carrier-protein] synthase II: IMCC12053_2124.
18. 3-Oxododecanoyl-[acp] => (3R)-3-Hydroxydodecanoyl-[acyl-carrier protein]. (3R)-3-Hydroxydodecanoyl-[acyl-carrier protein] + NADP+ <=> 3-Oxododecanoyl-[acp] + NADPH + H+ (R04964, EC 1.1.1.100). Catalysed by 3-oxoacyl-[acyl-carrier protein] reductase: IMCC12053_1012, IMCC12053_2126, IMCC12053_2409, IMCC12053_332.
19. (3R)-3-Hydroxydodecanoyl-[acyl-carrier protein] => trans-Dodec-2-enoyl-[acp]. (3R)-3-Hydroxydodecanoyl-[acyl-carrier protein] <=> trans-Dodec-2-enoyl-[acp] + H2O (R04965, EC 4.2.1.59). Catalysed by 3-hydroxyacyl-[acyl-carrier protein] dehydratase / trans-2-decenoyl-[acyl-carrier protein] isomerase: IMCC12053_1425; 3-hydroxyacyl-[acyl-carrier-protein] dehydratase: IMCC12053_505.
20. trans-Dodec-2-enoyl-[acp] => Dodecanoyl-[acyl-carrier protein]. Dodecanoyl-[acyl-carrier protein] + NAD+ <=> trans-Dodec-2-enoyl-[acp] + NADH + H+ (R04724, EC 1.3.1.9). Catalysed by enoyl-[acyl-carrier protein] reductase I: IMCC12053_1429, IMCC12053_2144. Alternatively: Dodecanoyl-[acyl-carrier protein] + NADP+ <=> trans-Dodec-2-enoyl-[acp] + NADPH + H+ (R04725, EC 1.3.1.10). Catalysed by enoyl-[acyl-carrier protein] reductase I: IMCC12053_1429, IMCC12053_2144.
21. Dodecanoyl-[acyl-carrier protein] + Malonyl-[acyl-carrier protein] => 3-Oxotetradecanoyl-[acp]. Dodecanoyl-[acyl-carrier protein] + Malonyl-[acyl-carrier protein] <=> 3-Oxotetradecanoyl-[acp] + CO2 + Acyl-carrier protein (R04726, EC 2.3.1.179, 2.3.1.41). Catalysed by 3-oxoacyl-[acyl-carrier-protein] synthase I: IMCC12053_1427; 3-oxoacyl-[acyl-carrier-protein] synthase II: IMCC12053_2124.
22. 3-Oxotetradecanoyl-[acp] => (3R)-3-Hydroxytetradecanoyl-[acyl-carrier protein]. (3R)-3-Hydroxytetradecanoyl-[acyl-carrier protein] + NADP+ <=> 3-Oxotetradecanoyl-[acp] + NADPH + H+ (R04566, EC 1.1.1.100). Catalysed by 3-oxoacyl-[acyl-carrier protein] reductase: IMCC12053_1012, IMCC12053_2126, IMCC12053_2409, IMCC12053_332.
23. (3R)-3-Hydroxytetradecanoyl-[acyl-carrier protein] => trans-Tetradec-2-enoyl-[acp]. (3R)-3-Hydroxytetradecanoyl-[acyl-carrier protein] <=> trans-Tetradec-2-enoyl-[acp] + H2O (R04568, EC 4.2.1.59). Catalysed by 3-hydroxyacyl-[acyl-carrier protein] dehydratase / trans-2-decenoyl-[acyl-carrier protein] isomerase: IMCC12053_1425; 3-hydroxyacyl-[acyl-carrier-protein] dehydratase: IMCC12053_505.
24. trans-Tetradec-2-enoyl-[acp] => Tetradecanoyl-[acp]. Tetradecanoyl-[acp] + NAD+ <=> trans-Tetradec-2-enoyl-[acp] + NADH + H+ (R04966, EC 1.3.1.9). Catalysed by enoyl-[acyl-carrier protein] reductase I: IMCC12053_1429, IMCC12053_2144. Alternatively: Tetradecanoyl-[acp] + NADP+ <=> trans-Tetradec-2-enoyl-[acp] + NADPH + H+ (R04967, EC 1.3.1.10). Catalysed by enoyl-[acyl-carrier protein] reductase I: IMCC12053_1429, IMCC12053_2144.
25. Tetradecanoyl-[acp] + Malonyl-[acyl-carrier protein] => 3-Oxohexadecanoyl-[acp]. Tetradecanoyl-[acp] + Malonyl-[acyl-carrier protein] <=> 3-Oxohexadecanoyl-[acp] + CO2 + Acyl-carrier protein (R04968, EC 2.3.1.179, 2.3.1.41). Catalysed by 3-oxoacyl-[acyl-carrier-protein] synthase I: IMCC12053_1427; 3-oxoacyl-[acyl-carrier-protein] synthase II: IMCC12053_2124.
26. 3-Oxohexadecanoyl-[acp] => (3R)-3-Hydroxypalmitoyl-[acyl-carrier protein]. (3R)-3-Hydroxypalmitoyl-[acyl-carrier protein] + NADP+ <=> 3-Oxohexadecanoyl-[acp] + NADPH + H+ (R04543, EC 1.1.1.100). Catalysed by 3-oxoacyl-[acyl-carrier protein] reductase: IMCC12053_1012, IMCC12053_2126, IMCC12053_2409, IMCC12053_332.
27. (3R)-3-Hydroxypalmitoyl-[acyl-carrier protein] => trans-Hexadec-2-enoyl-[acp]. (3R)-3-Hydroxypalmitoyl-[acyl-carrier protein] <=> trans-Hexadec-2-enoyl-[acp] + H2O (R04544, EC 4.2.1.59). Catalysed by 3-hydroxyacyl-[acyl-carrier protein] dehydratase / trans-2-decenoyl-[acyl-carrier protein] isomerase: IMCC12053_1425; 3-hydroxyacyl-[acyl-carrier-protein] dehydratase: IMCC12053_505.
28. trans-Hexadec-2-enoyl-[acp] => Hexadecanoyl-[acp]. Hexadecanoyl-[acp] + NAD+ <=> trans-Hexadec-2-enoyl-[acp] + NADH + H+ (R04969, EC 1.3.1.9). Catalysed by enoyl-[acyl-carrier protein] reductase I: IMCC12053_1429, IMCC12053_2144. Alternatively: Hexadecanoyl-[acp] + NADP+ <=> trans-Hexadec-2-enoyl-[acp] + NADPH + H+ (R04970, EC 1.3.1.10). Catalysed by enoyl-[acyl-carrier protein] reductase I: IMCC12053_1429, IMCC12053_2144.

[Fatty acid biosynthesis, initiation (module M00082, complete in this genome)]
1. Acetyl-CoA => Malonyl-CoA. ATP + Acetyl-CoA + HCO3- <=> ADP + Orthophosphate + Malonyl-CoA (R00742, EC 6.4.1.2). Catalysed by acetyl-CoA carboxylase, biotin carboxylase subunit: IMCC12053_2193; acetyl-CoA carboxylase carboxyl transferase subunit alpha: IMCC12053_1301; acetyl-CoA carboxylase carboxyl transferase subunit beta: IMCC12053_1596; acetyl-CoA carboxylase biotin carboxyl carrier protein: IMCC12053_2192.
2. Malonyl-CoA => Malonyl-[acyl-carrier protein]. Malonyl-CoA + Acyl-carrier protein <=> CoA + Malonyl-[acyl-carrier protein] (R01626, EC 2.3.1.39). Catalysed by [acyl-carrier-protein] S-malonyltransferase: IMCC12053_2127.
3. From the substrate of step 1: Acetyl-CoA => Acetyl-[acyl-carrier protein]. Reaction R01624. No gene is listed for this step.
4. Acetyl-[acyl-carrier protein] + Malonyl-[acyl-carrier protein] => Acetoacetyl-[acp]. Reaction R04355 (IMCC12053_1427, IMCC12053_2124), as in step 1 of module M00083.
- Alternative to steps 3-4: Acetyl-CoA + Malonyl-[acyl-carrier protein] => Acetoacetyl-[acp]. Acetyl-CoA + Malonyl-[acyl-carrier protein] <=> Acetoacetyl-[acp] + CoA + CO2 (R10707, EC 2.3.1.180). Catalysed by 3-oxoacyl-[acyl-carrier-protein] synthase III: IMCC12053_296.

[Further reactions]
- trans-Hexadec-2-enoyl-CoA <=> (S)-3-Hydroxyhexadecanoyl-CoA. (S)-3-Hydroxyhexadecanoyl-CoA <=> trans-Hexadec-2-enoyl-CoA + H2O (R04738, EC 4.2.1.17). Catalysed by 3-hydroxyacyl-CoA dehydrogenase / enoyl-CoA hydratase / 3-hydroxybutyryl-CoA epimerase: IMCC12053_2784.
- (S)-3-Hydroxyhexadecanoyl-CoA <=> 3-Oxopalmitoyl-CoA. (S)-3-Hydroxyhexadecanoyl-CoA + NAD+ <=> 3-Oxopalmitoyl-CoA + NADH + H+ (R04737, EC 1.1.1.35). Catalysed by 3-hydroxyacyl-CoA dehydrogenase / enoyl-CoA hydratase / 3-hydroxybutyryl-CoA epimerase: IMCC12053_2784; 3-hydroxyacyl-CoA dehydrogenase: IMCC12053_2161.
- trans-Tetradec-2-enoyl-CoA <=> (S)-3-Hydroxytetradecanoyl-CoA. (S)-3-Hydroxytetradecanoyl-CoA <=> trans-Tetradec-2-enoyl-CoA + H2O (R04740, EC 4.2.1.17). Catalysed by 3-hydroxyacyl-CoA dehydrogenase / enoyl-CoA hydratase / 3-hydroxybutyryl-CoA epimerase: IMCC12053_2784.
- (S)-3-Hydroxytetradecanoyl-CoA <=> 3-Oxotetradecanoyl-CoA. (S)-3-Hydroxytetradecanoyl-CoA + NAD+ <=> 3-Oxotetradecanoyl-CoA + NADH (R04739, EC 1.1.1.35). Catalysed by 3-hydroxyacyl-CoA dehydrogenase / enoyl-CoA hydratase / 3-hydroxybutyryl-CoA epimerase: IMCC12053_2784; 3-hydroxyacyl-CoA dehydrogenase: IMCC12053_2161.
- 2-trans-Dodecenoyl-CoA <=> (S)-3-Hydroxydodecanoyl-CoA. (S)-3-Hydroxydodecanoyl-CoA <=> 2-trans-Dodecenoyl-CoA + H2O (R04170, EC 4.2.1.17). Catalysed by 3-hydroxyacyl-CoA dehydrogenase / enoyl-CoA hydratase / 3-hydroxybutyryl-CoA epimerase: IMCC12053_2784.
- (S)-3-Hydroxydodecanoyl-CoA <=> 3-Oxododecanoyl-CoA. (S)-3-Hydroxydodecanoyl-CoA + NAD+ <=> 3-Oxododecanoyl-CoA + NADH + H+ (R04741, EC 1.1.1.35). Catalysed by 3-hydroxyacyl-CoA dehydrogenase / enoyl-CoA hydratase / 3-hydroxybutyryl-CoA epimerase: IMCC12053_2784; 3-hydroxyacyl-CoA dehydrogenase: IMCC12053_2161.
- trans-Dec-2-enoyl-CoA <=> (S)-Hydroxydecanoyl-CoA. (S)-Hydroxydecanoyl-CoA <=> trans-Dec-2-enoyl-CoA + H2O (R04744, EC 4.2.1.17). Catalysed by 3-hydroxyacyl-CoA dehydrogenase / enoyl-CoA hydratase / 3-hydroxybutyryl-CoA epimerase: IMCC12053_2784.
- (S)-Hydroxydecanoyl-CoA <=> 3-Oxodecanoyl-CoA. (S)-Hydroxydecanoyl-CoA + NAD+ <=> 3-Oxodecanoyl-CoA + NADH + H+ (R04743, EC 1.1.1.35). Catalysed by 3-hydroxyacyl-CoA dehydrogenase: IMCC12053_2161.
- trans-Oct-2-enoyl-CoA <=> (S)-3-Hydroxyoctanoyl-CoA. (S)-3-Hydroxyoctanoyl-CoA <=> trans-Oct-2-enoyl-CoA + H2O (R04746, EC 4.2.1.17). Catalysed by 3-hydroxyacyl-CoA dehydrogenase / enoyl-CoA hydratase / 3-hydroxybutyryl-CoA epimerase: IMCC12053_2784.
- (S)-3-Hydroxyoctanoyl-CoA <=> 3-Oxooctanoyl-CoA. (S)-3-Hydroxyoctanoyl-CoA + NAD+ <=> 3-Oxooctanoyl-CoA + NADH + H+ (R04745, EC 1.1.1.35). Catalysed by 3-hydroxyacyl-CoA dehydrogenase / enoyl-CoA hydratase / 3-hydroxybutyryl-CoA epimerase: IMCC12053_2784; 3-hydroxyacyl-CoA dehydrogenase: IMCC12053_2161.
- trans-Hex-2-enoyl-CoA <=> (S)-Hydroxyhexanoyl-CoA. (S)-Hydroxyhexanoyl-CoA <=> trans-Hex-2-enoyl-CoA + H2O (R04749, EC 4.2.1.17). Catalysed by 3-hydroxyacyl-CoA dehydrogenase / enoyl-CoA hydratase / 3-hydroxybutyryl-CoA epimerase: IMCC12053_2784.
- (S)-Hydroxyhexanoyl-CoA <=> 3-Oxohexanoyl-CoA. (S)-Hydroxyhexanoyl-CoA + NAD+ <=> 3-Oxohexanoyl-CoA + NADH + H+ (R04748, EC 1.1.1.35). Catalysed by 3-hydroxyacyl-CoA dehydrogenase / enoyl-CoA hydratase / 3-hydroxybutyryl-CoA epimerase: IMCC12053_2784; 3-hydroxyacyl-CoA dehydrogenase: IMCC12053_2161.
- 3-Oxohexanoyl-CoA <=> Butanoyl-CoA + Acetyl-CoA. Acetyl-CoA + Butanoyl-CoA <=> CoA + 3-Oxohexanoyl-CoA (R01177, EC 2.3.1.9). Catalysed by acetyl-CoA C-acetyltransferase: IMCC12053_1314, IMCC12053_2783.
- Crotonoyl-CoA <=> (S)-3-Hydroxybutanoyl-CoA. (S)-3-Hydroxybutanoyl-CoA <=> Crotonoyl-CoA + H2O (R03026, EC 4.2.1.17). Catalysed by 3-hydroxyacyl-CoA dehydrogenase / enoyl-CoA hydratase / 3-hydroxybutyryl-CoA epimerase: IMCC12053_2784.
- (S)-3-Hydroxybutanoyl-CoA <=> Acetoacetyl-CoA. (S)-3-Hydroxybutanoyl-CoA + NAD+ <=> Acetoacetyl-CoA + NADH + H+ (R01975, EC 1.1.1.35). Catalysed by 3-hydroxyacyl-CoA dehydrogenase / enoyl-CoA hydratase / 3-hydroxybutyryl-CoA epimerase: IMCC12053_2784; 3-hydroxyacyl-CoA dehydrogenase: IMCC12053_2161.
- Acetoacetyl-CoA <=> Acetyl-CoA. 2 Acetyl-CoA <=> CoA + Acetoacetyl-CoA (R00238, EC 2.3.1.9). Catalysed by acetyl-CoA C-acetyltransferase: IMCC12053_1314, IMCC12053_2783.
- Hexadecanoyl-[acp] => 3-Oxostearoyl-[acp]. Hexadecanoyl-[acp] + Malonyl-[acyl-carrier protein] <=> 3-Oxostearoyl-[acp] + Acyl-carrier protein + CO2 (R07762, EC 2.3.1.179, 2.3.1.41). Catalysed by 3-oxoacyl-[acyl-carrier-protein] synthase I: IMCC12053_1427; 3-oxoacyl-[acyl-carrier-protein] synthase II: IMCC12053_2124.
- 3-Oxostearoyl-[acp] => (3R)-3-Hydroxyoctadecanoyl-[acyl-carrier protein]. 3-Oxostearoyl-[acp] + NADPH + H+ <=> (3R)-3-Hydroxyoctadecanoyl-[acyl-carrier protein] + NADP+ (R07763, EC 1.1.1.100). Catalysed by 3-oxoacyl-[acyl-carrier protein] reductase: IMCC12053_1012, IMCC12053_2126, IMCC12053_2409, IMCC12053_332.
- (3R)-3-Hydroxyoctadecanoyl-[acyl-carrier protein] => (2E)-Octadecenoyl-[acp]. (3R)-3-Hydroxyoctadecanoyl-[acyl-carrier protein] <=> (2E)-Octadecenoyl-[acp] + H2O (R07764, EC 2.3.1.-, 4.2.1.-). Catalysed by 3-hydroxyacyl-[acyl-carrier-protein] dehydratase: IMCC12053_505.
- (2E)-Octadecenoyl-[acp] => Octadecanoyl-[acyl-carrier protein]. (2E)-Octadecenoyl-[acp] + NADH + H+ <=> Octadecanoyl-[acyl-carrier protein] + NAD+ (R07765, EC 1.3.1.9). Catalysed by enoyl-[acyl-carrier protein] reductase I: IMCC12053_1429, IMCC12053_2144.

[Modules complete in this genome]
- Fatty acid biosynthesis, initiation (M00082)
- Fatty acid biosynthesis, elongation (M00083)
